A KEGG organism pathway
Organism: Sphingobium indicum B90A (Prokaryotes > Bacteria > Alphaproteobacteria > Sphingobium)
Genes are placed on KEGG's reference pathway by orthology. The organism may not use every step.

Reaction sequence 1 (genes listed for only part of it):
1. Geranylgeranyl diphosphate => Prephytoene diphosphate. 2 Geranylgeranyl diphosphate <=> Diphosphate + Prephytoene diphosphate (R02065, EC 2.5.1.32). Catalysed by 15-cis-phytoene synthase: SIDU_17145.
2. Prephytoene diphosphate => 15-cis-Phytoene. Prephytoene diphosphate <=> Diphosphate + 15-cis-Phytoene (R04218, EC 2.5.1.32). Catalysed by 15-cis-phytoene synthase: SIDU_17145.
3. 15-cis-Phytoene => 15,9'-dicis-Phytofluene. Reaction R09653. No gene is listed for this step.
4. 15,9'-dicis-Phytofluene => 9,15,9'-tricis-zeta-Carotene. Reaction R09654. No gene is listed for this step.
5. 9,15,9'-tricis-zeta-Carotene => 9,9'-dicis-zeta-Carotene. Reaction R09655. No gene is listed for this step.
6. 9,9'-dicis-zeta-Carotene => 7,9,9'-tricis-Neurosporene. Reaction R09656. No gene is listed for this step.
7. 7,9,9'-tricis-Neurosporene => 7,9,7',9'-tetracis-Lycopene. Reaction R09658. No gene is listed for this step.
8. 7,9,7',9'-tetracis-Lycopene => Lycopene. Reaction R07512. No gene is listed for this step.
9. From the product of step 2: 15-cis-Phytoene => all-trans-Phytofluene. 15-cis-Phytoene + Acceptor <=> all-trans-Phytofluene + Reduced acceptor (R09692, EC 1.3.99.28, 1.3.99.29, 1.3.99.31). Catalysed by phytoene desaturase: SIDU_17135.
10. all-trans-Phytofluene => all-trans-zeta-Carotene. all-trans-Phytofluene + Acceptor <=> all-trans-zeta-Carotene + Reduced acceptor (R04787, EC 1.3.99.28, 1.3.99.29, 1.3.99.31). Catalysed by phytoene desaturase: SIDU_17135.
11. all-trans-zeta-Carotene => all-trans-Neurosporene. all-trans-zeta-Carotene + Reduced acceptor + Oxygen <=> all-trans-Neurosporene + 2 H2O + Acceptor (R04798, EC 1.3.99.26, 1.3.99.28, 1.3.99.31). Catalysed by phytoene desaturase: SIDU_17135.
12. all-trans-Neurosporene => Lycopene. all-trans-Neurosporene + Reduced acceptor + Oxygen <=> Lycopene + Acceptor + 2 H2O (R04800, EC 1.3.99.26, 1.3.99.31). Catalysed by phytoene desaturase: SIDU_17135.

Reaction sequence 2:
1. Lycopene <=> gamma-Carotene (R05341, EC 5.5.1.19). Catalysed by lycopene beta-cyclase: SIDU_17130.
2. gamma-Carotene <=> beta-Carotene (R03824, EC 5.5.1.19). Catalysed by lycopene beta-cyclase: SIDU_17130.
3. beta-Carotene => beta-Cryptoxanthin. beta-Carotene + 2 Reduced ferredoxin + H+ + Oxygen <=> beta-Cryptoxanthin + 2 Oxidized ferredoxin + H2O (R07558, EC 1.14.15.24). Catalysed by beta-carotene 3-hydroxylase: SIDU_10345.
4. beta-Cryptoxanthin => Zeaxanthin. beta-Cryptoxanthin + 2 Reduced ferredoxin + H+ + Oxygen <=> Zeaxanthin + 2 Oxidized ferredoxin + H2O (R07559, EC 1.14.15.24). Catalysed by beta-carotene 3-hydroxylase: SIDU_10345.

Reaction sequence 3 (genes listed for only part of it):
1. Lycopene => delta-Carotene. Reaction R06963. No gene is listed for this step.
2. delta-Carotene <=> alpha-Carotene (R06962, EC 5.5.1.19). Catalysed by lycopene beta-cyclase: SIDU_17130.
3. alpha-Carotene => Zeinoxanthin. alpha-Carotene + 2 Reduced ferredoxin + H+ + Oxygen <=> Zeinoxanthin + 2 Oxidized ferredoxin + H2O (R07530, EC 1.14.15.24). Catalysed by beta-carotene 3-hydroxylase: SIDU_10345.
4. Zeinoxanthin => Lutein. Reaction R07531. No gene is listed for this step.

Further reactions:
* Canthaxanthin => Phoenicoxanthin. Canthaxanthin + 2 Reduced ferredoxin + H+ + Oxygen <=> Phoenicoxanthin + 2 Oxidized ferredoxin + H2O (R07568, EC 1.14.15.24). Catalysed by beta-carotene 3-hydroxylase: SIDU_10345.
* Phoenicoxanthin => Astaxanthin. Phoenicoxanthin + 2 Reduced ferredoxin + H+ + Oxygen <=> Astaxanthin + 2 Oxidized ferredoxin + H2O (R07572, EC 1.14.15.24). Catalysed by beta-carotene 3-hydroxylase: SIDU_10345.
* Prephytoene diphosphate => 15-cis-Phytoene. Prephytoene diphosphate <=> all-trans-Phytoene + Diphosphate (R07270, EC 2.5.1.32). Catalysed by 15-cis-phytoene synthase: SIDU_17145.
* all-trans-Neurosporene <=> beta-Zeacarotene (R04801, EC 5.5.1.19). Catalysed by lycopene beta-cyclase: SIDU_17130.
* beta-Zeacarotene <=> 7,8-Dihydro-beta-carotene (R07856, EC 5.5.1.19). Catalysed by lycopene beta-cyclase: SIDU_17130.
* alpha-Cryptoxanthin => Lutein. alpha-Cryptoxanthin + 2 Reduced ferredoxin + H+ + Oxygen <=> Lutein + 2 Oxidized ferredoxin + H2O (R07851, EC 1.14.15.24). Catalysed by beta-carotene 3-hydroxylase: SIDU_10345.
* Echinenone => 3'-Hydroxyechinenone. Echinenone + 2 Reduced ferredoxin + H+ + Oxygen <=> 3'-Hydroxyechinenone + 2 Oxidized ferredoxin + H2O (R07561, EC 1.14.15.24). Catalysed by beta-carotene 3-hydroxylase: SIDU_10345.
* 3'-Hydroxyechinenone => Adonixanthin. 3'-Hydroxyechinenone + 2 Reduced ferredoxin + H+ + Oxygen <=> Adonixanthin + 2 Oxidized ferredoxin + H2O (R07569, EC 1.14.15.24). Catalysed by beta-carotene 3-hydroxylase: SIDU_10345.
* Echinenone => 3-Hydroxyechinenone. Echinenone + 2 Reduced ferredoxin + H+ + Oxygen <=> 3-Hydroxyechinenone + 2 Oxidized ferredoxin + H2O (R07562, EC 1.14.15.24). Catalysed by beta-carotene 3-hydroxylase: SIDU_10345.
* 3-Hydroxyechinenone => Adonixanthin. 3-Hydroxyechinenone + 2 Reduced ferredoxin + H+ + Oxygen <=> Adonixanthin + 2 Oxidized ferredoxin + H2O (R07570, EC 1.14.15.24). Catalysed by beta-carotene 3-hydroxylase: SIDU_10345.

The pathway described above: Carotenoid biosynthesis - Sphingobium indicum B90A
KEGG pathway sinb00906
Class: Metabolism > Metabolism of terpenoids and polyketides

Modules complete in this genome:
* Lycopene biosynthesis, geranylgeranyl-PP => lycopene (M00097)
* Zeaxanthin biosynthesis, lycopene => beta-carotene => zeaxanthin (M01045)
